One subsystem of Automatically generated from KEGG database (eljungqvist/eciGEL), a genome-scale metabolic model of an organism or community that the file does not name: 6 reactions and 3 genes.

1. acetyl-CoA:phosphate acetyltransferase, EC 2.3.1.8
   Orthophosphate + Acetyl-CoA => CoA + Acetyl phosphate  (cytosol)
   Genes: IB49_09645
   Note: Included by getKEGGModelForOrganism (using HMMs)

2. acetyl-CoA:phosphate acetyltransferase (reversible), EC 2.3.1.8
   CoA + Acetyl phosphate => Orthophosphate + Acetyl-CoA  (cytosol)
   Genes: IB49_09645
   Note: Included by getKEGGModelForOrganism (using HMMs)

3. acetyl-CoA:phosphate acetyltransferase, EC 2.3.1.8
   Orthophosphate + Acetyl-CoA => CoA + Acetyl phosphate  (cytosol)
   Genes: IB49_15075
   Note: Included by getKEGGModelForOrganism (using HMMs)

4. acetyl-CoA:phosphate acetyltransferase (reversible), EC 2.3.1.8
   CoA + Acetyl phosphate => Orthophosphate + Acetyl-CoA  (cytosol)
   Genes: IB49_15075
   Note: Included by getKEGGModelForOrganism (using HMMs)

5. ATP:acetate phosphotransferase (reversible), EC 2.7.2.1, 2.7.2.15
   ADP + Acetyl phosphate => ATP + Acetate  (cytosol)
   Genes: IB49_05785
   Note: Included by getKEGGModelForOrganism (using HMMs)

6. ATP:acetate phosphotransferase, EC 2.7.2.1, 2.7.2.15
   ATP + Acetate => ADP + Acetyl phosphate  (cytosol)
   Genes: IB49_05785
   Note: Included by getKEGGModelForOrganism (using HMMs)

Subsystem: Taurine and hypotaurine metabolism, Pyruvate metabolism, Methane metabolism, Carbon fixation pathways in prokaryotes